A KEGG organism pathway
Organism: Paenarthrobacter ureafaciens (Prokaryotes > Bacteria > Actinomycetota > Paenarthrobacter) (part 2 of 2)
Derived from the reference map by orthology, which does not show that the pathway is active here.

## Further reactions
* L-Glutamate <=> 2-Oxoglutarate. L-Glutamate + NAD+ + H2O <=> 2-Oxoglutarate + Ammonia + NADH + H+ (R00243, EC 1.4.1.2). Catalysed by glutamate dehydrogenase: FV140_02265, FV140_14755.
* 2-Oxoglutarate <=> Succinyl-CoA. 2-Oxoglutarate + CoA + NAD+ <=> Succinyl-CoA + CO2 + NADH + H+ (R08549, EC 1.2.1.105). Catalysed by dihydrolipoyl dehydrogenase: lpdA; multifunctional 2-oxoglutarate metabolism enzyme: FV140_14420.
* 4-Aminobutanoate <=> Succinate semialdehyde. 4-Aminobutanoate + 2-Oxoglutarate <=> Succinate semialdehyde + L-Glutamate (R01648, EC 2.6.1.19). Catalysed by 4-aminobutyrate aminotransferase / (S)-3-amino-2-methylpropionate transaminase / 5-aminovalerate transaminase: gabT.
* L-Glutamate <=> L-Glutamyl-tRNA(Glu). tRNA(Glu) + L-Glutamate + ATP <=> L-Glutamyl-tRNA(Glu) + Diphosphate + AMP (R05578, EC 6.1.1.17). Catalysed by glutamyl-tRNA synthetase: FV140_13775, FV140_19780.
* L-Glutamyl-tRNA(Glu) <=> (S)-4-Amino-5-oxopentanoate. L-Glutamyl-tRNA(Glu) + NADPH + H+ <=> (S)-4-Amino-5-oxopentanoate + tRNA(Glu) + NADP+ (R04109, EC 1.2.1.70). Catalysed by glutamyl-tRNA reductase: FV140_15115.
* (S)-4-Amino-5-oxopentanoate <=> 5-Aminolevulinate. 5-Aminolevulinate <=> (S)-4-Amino-5-oxopentanoate (R02272, EC 5.4.3.8). Catalysed by glutamate-1-semialdehyde 2,1-aminomutase: FV140_09890, hemL (FV140_15070).
* 5-Aminolevulinate <=> Porphobilinogen. 2 5-Aminolevulinate <=> Porphobilinogen + 2 H2O (R00036, EC 4.2.1.24). Catalysed by porphobilinogen synthase: hemB (FV140_15080).
* Porphobilinogen <=> Hydroxymethylbilane. 4 Porphobilinogen + H2O <=> Hydroxymethylbilane + 4 Ammonia (R00084, EC 2.5.1.61). Catalysed by hydroxymethylbilane synthase: hemC (FV140_15090).
* Hydroxymethylbilane <=> Uroporphyrinogen III. Hydroxymethylbilane <=> Uroporphyrinogen III + H2O (R03165, EC 4.2.1.75). Catalysed by uroporphyrinogen-III synthase: FV140_06870, FV140_15085.
* Uroporphyrinogen III <=> Precorrin 2. 2 S-Adenosyl-L-methionine + Uroporphyrinogen III <=> 2 S-Adenosyl-L-homocysteine + Precorrin 2 (R03194, EC 2.1.1.107). Catalysed by uroporphyrin-III C-methyltransferase / precorrin-2 dehydrogenase / sirohydrochlorin ferrochelatase: cobA (FV140_16665); uroporphyrin-III C-methyltransferase: cobA (FV140_06875).
* Precorrin 2 <=> Sirohydrochlorin. Precorrin 2 + NAD+ <=> Sirohydrochlorin + NADH + H+ (R03947, EC 1.3.1.76). Catalysed by uroporphyrin-III C-methyltransferase / precorrin-2 dehydrogenase / sirohydrochlorin ferrochelatase: cobA.
* Isocitrate <=> Glyoxylate. Isocitrate <=> Succinate + Glyoxylate (R00479, EC 4.1.3.1). Catalysed by isocitrate/methylisocitrate lyase: aceA.
* 3-Phospho-D-glycerate <=> 3-Phosphonooxypyruvate. 3-Phospho-D-glycerate + NAD+ <=> 3-Phosphonooxypyruvate + NADH + H+ (R01513, EC 1.1.1.95). Catalysed by D-3-phosphoglycerate dehydrogenase / 2-oxoglutarate reductase: FV140_09885, FV140_13835.
* D-Fructose 6-phosphate <=> D-Erythrose 4-phosphate. D-Fructose 6-phosphate + Orthophosphate <=> Acetyl phosphate + D-Erythrose 4-phosphate + H2O (R00761, EC 4.1.2.22). Catalysed by xylulose-5-phosphate/fructose-6-phosphate phosphoketolase: FV140_09860, FV140_12370.
* D-Fructose 6-phosphate <=> D-Fructose 1,6-bisphosphate. Diphosphate + D-Fructose 6-phosphate <=> Orthophosphate + D-Fructose 1,6-bisphosphate (R00764, EC 2.7.1.90). Catalysed by ATP-dependent phosphofructokinase / diphosphate-dependent phosphofructokinase: FV140_09715, FV140_16230.
* D-Ribose 5-phosphate <=> 5-Phospho-alpha-D-ribose 1-diphosphate. ATP + D-Ribose 5-phosphate <=> AMP + 5-Phospho-alpha-D-ribose 1-diphosphate (R01049, EC 2.7.6.1). Catalysed by ribose-phosphate pyrophosphokinase: FV140_06695.
* L-Serine <=> O-Acetyl-L-serine. L-Serine + Acetyl-CoA <=> O-Acetyl-L-serine + CoA (R00586, EC 2.3.1.30). Catalysed by serine O-acetyltransferase: cysE (FV140_12190).
* Hydrogen sulfide + O-Acetyl-L-serine <=> Acetate + L-Cysteine. O-Acetyl-L-serine + Hydrogen sulfide <=> L-Cysteine + Acetate (R00897, EC 2.5.1.47). Catalysed by cysteine synthase: cysK (FV140_12185).
* L-Serine <=> 5,10-Methylenetetrahydromethanopterin. L-Serine + 5,6,7,8-Tetrahydromethanopterin <=> 5,10-Methylenetetrahydromethanopterin + Glycine + H2O (R09099, EC 2.1.2.1). Catalysed by glycine hydroxymethyltransferase: FV140_06175, FV140_19840, FV140_20630.
* 2-Phospho-D-glycerate <=> 3-Phospho-D-glycerate (R01518, EC 5.4.2.11). Catalysed by 2,3-bisphosphoglycerate-dependent phosphoglycerate mutase: FV140_04550, FV140_12760, FV140_21265.
* alpha-D-Glucose 6-phosphate <=> beta-D-Fructose 6-phosphate (R02740, EC 5.3.1.9). Catalysed by glucose-6-phosphate isomerase: FV140_10620.
* Maleylpyruvate <=> 3-Fumarylpyruvate (R03868, EC 5.2.1.4). Catalysed by maleylpyruvate isomerase: FV140_07990.
* 3-Fumarylpyruvate <=> Fumarate + Pyruvate. 3-Fumarylpyruvate + H2O <=> Fumarate + Pyruvate (R01085, EC 3.7.1.5). Catalysed by acylpyruvate hydrolase: FV140_10210.
* Phenol <=> Catechol. Phenol + Oxygen + NADPH + H+ <=> Catechol + NADP+ + H2O (R00815, EC 1.14.13.7). Catalysed by phenol 2-monooxygenase (NADPH): FV140_10340.
* 3,4-Dihydroxybenzoate <=> 3-Carboxy-cis,cis-muconate. 3,4-Dihydroxybenzoate + Oxygen <=> 3-Carboxy-cis,cis-muconate (R01631, EC 1.13.11.3). Catalysed by protocatechuate 3,4-dioxygenase, alpha subunit: pcaG (FV140_20815); protocatechuate 3,4-dioxygenase, beta subunit: pcaH (FV140_20820).
* 2,3-Dihydroxytoluene <=> 2-Hydroxy-6-keto-2,4-heptadienoate. 2,3-Dihydroxytoluene + Oxygen <=> 2-Hydroxy-6-keto-2,4-heptadienoate (R04089, EC 1.13.11.2). Catalysed by catechol 2,3-dioxygenase: FV140_12830.
* Formaldehyde <=> Formate. Formaldehyde + NAD+ + H2O <=> Formate + NADH + H+ (R00604, EC 1.2.1.46). Catalysed by glutathione-independent formaldehyde dehydrogenase: fdhA (FV140_02580).
* 2,6-Dihydroxypyridine <=> 2,3,6-Trihydroxypyridine. 2,6-Dihydroxypyridine + Oxygen + NADH + H+ <=> 2,3,6-Trihydroxypyridine + NAD+ + H2O (R04130, EC 1.14.13.10). Catalysed by 2,6-dihydroxypyridine 3-monooxygenase: FV140_09350.
* 3-Cresol <=> 2,3-Dihydroxytoluene. 3-Cresol + Oxygen + NADPH + H+ <=> 2,3-Dihydroxytoluene + NADP+ + H2O (R03566, EC 1.14.13.7). Catalysed by phenol 2-monooxygenase (NADPH): FV140_10340.
* D-Gluconic acid <=> 6-Phospho-D-gluconate. ATP + D-Gluconic acid <=> ADP + 6-Phospho-D-gluconate (R01737, EC 2.7.1.12). Catalysed by gluconokinase: FV140_14945.
* D-Gluconic acid <=> 2-Keto-D-gluconic acid. D-Gluconic acid + FAD <=> 2-Keto-D-gluconic acid + FADH2 (R01741, EC 1.1.99.3). Catalysed by gluconate 2-dehydrogenase alpha chain: FV140_09515.
* L-Aspartate 4-semialdehyde <=> (2S,4S)-4-Hydroxy-2,3,4,5-tetrahydrodipicolinate. L-Aspartate 4-semialdehyde + Pyruvate <=> (2S,4S)-4-Hydroxy-2,3,4,5-tetrahydrodipicolinate + H2O (R10147, EC 4.3.3.7). Catalysed by 4-hydroxy-tetrahydrodipicolinate synthase: FV140_03845, FV140_05580, dapA (FV140_07755), FV140_20585.
* 2-Oxohept-3-enedioate <=> 2,4-Dihydroxyhept-2-enedioate. 2-Oxohept-3-enedioate + H2O <=> 2,4-Dihydroxyhept-2-enedioate (R04132, EC 4.2.1.-). Catalysed by 2-oxo-hept-3-ene-1,7-dioate hydratase: hpaH (FV140_10270).
* 3-Oxopimeloyl-CoA <=> Glutaryl-CoA. 3-Oxopimeloyl-CoA + CoA <=> Glutaryl-CoA + Acetyl-CoA (R05586, EC 2.3.1.16). Catalysed by acetyl-CoA acyltransferase: FV140_08825.
* Urate <=> 5-Hydroxyisourate. Urate + Oxygen + H2O <=> 5-Hydroxyisourate + Hydrogen peroxide (R02106, EC 1.7.3.3). Catalysed by urate oxidase: pucL (FV140_18025).
* 5-Hydroxyisourate <=> 5-Hydroxy-2-oxo-4-ureido-2,5-dihydro-1H-imidazole-5-carboxylate. 5-Hydroxyisourate + H2O <=> 5-Hydroxy-2-oxo-4-ureido-2,5-dihydro-1H-imidazole-5-carboxylate (R06601, EC 3.5.2.17). Catalysed by 5-hydroxyisourate hydrolase: uraH (FV140_18505).
* 5-Hydroxy-2-oxo-4-ureido-2,5-dihydro-1H-imidazole-5-carboxylate <=> (S)-Allantoin. 5-Hydroxy-2-oxo-4-ureido-2,5-dihydro-1H-imidazole-5-carboxylate <=> (S)-Allantoin + CO2 (R06604, EC 4.1.1.97). Catalysed by 2-oxo-4-hydroxy-4-carboxy-5-ureidoimidazoline decarboxylase: uraD (FV140_18500).
* Urea <=> HCO3- + Ammonia. Urea + 2 H2O <=> HCO3- + 2 Ammonia (R13420, EC 3.5.1.5). Catalysed by urease subunit alpha: ureC (FV140_01015); urease subunit beta: FV140_01010; urease subunit gamma: FV140_01005.
* Ammonia <=> L-Glutamine. ATP + L-Glutamate + Ammonia <=> ADP + Orthophosphate + L-Glutamine (R00253, EC 6.3.1.2). Catalysed by glutamine synthetase: glnA (FV140_08555), glnA (FV140_08575).
* (S)-Ureidoglycine <=> (S)-Ureidoglycolate. (S)-Ureidoglycine + H2O <=> (S)-Ureidoglycolate + Ammonia (R05554, EC 3.5.3.26). Catalysed by (S)-ureidoglycine aminohydrolase: FV140_18055.
* (S)-Allantoin <=> (R)(-)-Allantoin (R03925, EC 5.1.99.3). Catalysed by allantoin racemase: FV140_17965, FV140_20670.
* 1,3,7-Trimethyluric acid <=> 3,6,8-Trimethylallantoin. 1,3,7-Trimethyluric acid + Oxygen + 2 H2O <=> 3,6,8-Trimethylallantoin + CO2 + Hydrogen peroxide (R07981, EC 1.7.3.3). Catalysed by urate oxidase: pucL.
* Acrylic acid <=> Acrylamide. Acrylic acid + Ammonia <=> Acrylamide + H2O (R05551, EC 3.5.1.4). Catalysed by amidase: FV140_00370.
* O-Succinyl-L-homoserine + Hydrogen sulfide <=> L-Homocysteine + Succinate (R01288, EC 2.5.1.48, 2.5.1.-). Catalysed by cystathionine gamma-synthase: FV140_04535, FV140_16490; O-succinylhomoserine sulfhydrylase: FV140_19075.
* 3-Oxoadipate <=> 3-Oxoadipyl-CoA. Succinyl-CoA + 3-Oxoadipate <=> Succinate + 3-Oxoadipyl-CoA (R02990, EC 2.8.3.6). Catalysed by 3-oxoadipate CoA-transferase, alpha subunit: FV140_20790; 3-oxoadipate CoA-transferase, beta subunit: FV140_20785.
* Anthranilate <=> Anthraniloyl-CoA. ATP + Anthranilate + CoA <=> AMP + Diphosphate + Anthraniloyl-CoA (R00982, EC 6.2.1.32). Catalysed by 2-aminobenzoate-CoA ligase: FV140_10225.
* Anthraniloyl-CoA <=> 2-Amino-5-oxocyclohex-1-enecarbonyl-CoA. Anthraniloyl-CoA + Oxygen + 2 NADH + 2 H+ <=> 2-Amino-5-oxocyclohex-1-enecarbonyl-CoA + H2O + 2 NAD+ (R03998, EC 1.14.13.40). Catalysed by anthraniloyl-CoA monooxygenase: FV140_10230.
* Anthraniloyl-CoA <=> 2-Amino-5-oxocyclohex-1-enecarbonyl-CoA. Anthraniloyl-CoA + Oxygen + 2 NADPH + 2 H+ <=> 2-Amino-5-oxocyclohex-1-enecarbonyl-CoA + H2O + 2 NADP+ (R03999, EC 1.14.13.40). Catalysed by anthraniloyl-CoA monooxygenase: FV140_10230.
* Thiosulfate <=> Sulfite. Thiosulfate + Cyanide ion <=> Sulfite + Thiocyanate (R01931, EC 2.8.1.1). Catalysed by thiosulfate/3-mercaptopyruvate sulfurtransferase: FV140_08875, FV140_14375.
* Parapyruvate <=> Pyruvate. Parapyruvate <=> 2 Pyruvate (R00008, EC 4.1.3.17). Catalysed by 4-hydroxy-4-methyl-2-oxoglutarate aldolase: FV140_03495, FV140_20330, FV140_21280.
* D-Glucose 1-phosphate <=> UDP-glucose. UTP + D-Glucose 1-phosphate <=> Diphosphate + UDP-glucose (R00289, EC 2.7.7.9). Catalysed by UTP--glucose-1-phosphate uridylyltransferase: galU (FV140_15620).
* 4-Carboxy-4-hydroxy-2-oxoadipate <=> Pyruvate + Oxaloacetate. 4-Carboxy-4-hydroxy-2-oxoadipate <=> Oxaloacetate + Pyruvate (R00350, EC 4.1.3.17). Catalysed by 4-hydroxy-4-methyl-2-oxoglutarate aldolase: FV140_03495, FV140_20330, FV140_21280.
* O-Phospho-L-serine <=> L-Serine. O-Phospho-L-serine + H2O <=> L-Serine + Orthophosphate (R00582, EC 3.1.3.3). Catalysed by phosphoserine phosphatase: serB (FV140_10760).
* Ethanol <=> Acetaldehyde. Ethanol + NADP+ <=> Acetaldehyde + NADPH + H+ (R00746, EC 1.1.1.2). Catalysed by alcohol dehydrogenase (NADP+): FV140_10360, FV140_14370.
* Ethanol <=> Acetaldehyde. Ethanol + NAD+ <=> Acetaldehyde + NADH + H+ (R00754, EC 1.1.1.1). Catalysed by alcohol dehydrogenase, propanol-preferring: FV140_09735, FV140_18910.
* D-Fructose 1-phosphate <=> Glycerone phosphate. D-Fructose 1-phosphate <=> Glycerone phosphate + D-Glyceraldehyde (R02568, EC 4.1.2.13). Catalysed by fructose-bisphosphate aldolase, class II: fbaA, FV140_07210.
* alpha-D-Glucose <=> beta-D-Glucose (R01602, EC 5.1.3.3). Catalysed by aldose 1-epimerase: FV140_06430, FV140_19310.
* D-Glucono-1,5-lactone <=> D-Gluconic acid. D-Glucono-1,5-lactone + H2O <=> D-Gluconic acid (R01519, EC 3.1.1.17). Catalysed by gluconolactonase: FV140_02860.
* beta-D-Glucose <=> beta-D-Glucose 6-phosphate. ATP + beta-D-Glucose <=> ADP + beta-D-Glucose 6-phosphate (R01600, EC 2.7.1.2). Catalysed by glucokinase: FV140_03840, FV140_07200, FV140_08325, FV140_09170.
* beta-D-Glucose <=> beta-D-Glucose 6-phosphate. Polyphosphate + beta-D-Glucose <=> Polyphosphate + beta-D-Glucose 6-phosphate (R02187, EC 2.7.1.63). Catalysed by polyphosphate glucokinase: FV140_08535.
* alpha-D-Glucose <=> alpha-D-Glucose 6-phosphate. ATP + alpha-D-Glucose <=> ADP + alpha-D-Glucose 6-phosphate (R01786, EC 2.7.1.2). Catalysed by glucokinase: FV140_03840, FV140_07200, FV140_08325, FV140_09170.
* alpha-D-Glucose <=> alpha-D-Glucose 6-phosphate. Polyphosphate + alpha-D-Glucose <=> Polyphosphate + alpha-D-Glucose 6-phosphate (R02189, EC 2.7.1.63). Catalysed by polyphosphate glucokinase: FV140_08535.
* D-Glucose 1-phosphate <=> alpha-D-Glucose 6-phosphate (R00959, EC 5.4.2.2). Catalysed by phosphoglucomutase: FV140_00355.
* myo-Inositol <=> 2,4,6/3,5-Pentahydroxycyclohexanone. myo-Inositol + NAD+ <=> 2,4,6/3,5-Pentahydroxycyclohexanone + NADH + H+ (R01183, EC 1.1.1.18). Catalysed by myo-inositol 2-dehydrogenase / D-chiro-inositol 1-dehydrogenase: FV140_02095, FV140_02110, FV140_05410, FV140_05445, iolG (FV140_09950).
* 2,4,6/3,5-Pentahydroxycyclohexanone <=> 3D-3,5/4-Trihydroxycyclohexane-1,2-dione. 2,4,6/3,5-Pentahydroxycyclohexanone <=> 3D-3,5/4-Trihydroxycyclohexane-1,2-dione + H2O (R02782, EC 4.2.1.44). Catalysed by inosose dehydratase: FV140_05405, FV140_21405.
* 3D-3,5/4-Trihydroxycyclohexane-1,2-dione <=> 5-Deoxy-D-glucuronate. 3D-3,5/4-Trihydroxycyclohexane-1,2-dione + H2O <=> 5-Deoxy-D-glucuronate (R08603, EC 3.7.1.22). Catalysed by 3D-(3,5/4)-trihydroxycyclohexane-1,2-dione acylhydrolase (decyclizing): iolD (FV140_05395), iolD (FV140_09915).
* 5-Deoxy-D-glucuronate <=> 2-Deoxy-5-keto-D-gluconic acid (R08503, EC 5.3.1.30). Catalysed by 5-deoxy-glucuronate isomerase: iolB (FV140_05420).
* 2-Deoxy-5-keto-D-gluconic acid <=> 2-Deoxy-5-keto-D-gluconic acid 6-phosphate. 2-Deoxy-5-keto-D-gluconic acid + ATP <=> 2-Deoxy-5-keto-D-gluconic acid 6-phosphate + ADP (R05661, EC 2.7.1.92). Catalysed by 5-dehydro-2-deoxygluconokinase: iolC (FV140_05385).
* Benzoyl phosphate <=> Benzoate. Benzoyl phosphate + H2O <=> Benzoate + Orthophosphate (R01421, EC 3.6.1.7). Catalysed by acylphosphatase: FV140_05790.
* Cholesterol <=> Cholest-4-en-3-one. Cholesterol + Oxygen <=> Cholest-4-en-3-one + Hydrogen peroxide (R01459, EC 1.1.3.6). Catalysed by cholesterol oxidase: FV140_06835.
* D-Glucuronate <=> D-Fructuronate (R01482, EC 5.3.1.12). Catalysed by glucuronate isomerase: uxaC.
* L-Homoserine <=> O-Phospho-L-homoserine. ATP + L-Homoserine <=> ADP + O-Phospho-L-homoserine (R01771, EC 2.7.1.39). Catalysed by homoserine kinase: FV140_14295.
* O-Phospho-L-homoserine <=> L-Threonine. O-Phospho-L-homoserine + H2O <=> L-Threonine + Orthophosphate (R01466, EC 4.2.3.1). Catalysed by threonine synthase: FV140_14300.
* L-Threonine <=> Glycine. L-Threonine <=> Glycine + Acetaldehyde (R00751, EC 4.1.2.48). Catalysed by threonine aldolase: FV140_08840, FV140_10005.
* L-Homoserine <=> L-Aspartate 4-semialdehyde. L-Homoserine + NAD+ <=> L-Aspartate 4-semialdehyde + NADH + H+ (R01773, EC 1.1.1.3). Catalysed by homoserine dehydrogenase: FV140_14305.
* L-Homoserine <=> L-Aspartate 4-semialdehyde. L-Homoserine + NADP+ <=> L-Aspartate 4-semialdehyde + NADPH + H+ (R01775, EC 1.1.1.3). Catalysed by homoserine dehydrogenase: FV140_14305.
* L-Homoserine <=> O-Succinyl-L-homoserine. Succinyl-CoA + L-Homoserine <=> CoA + O-Succinyl-L-homoserine (R01777, EC 2.3.1.46). Catalysed by homoserine O-acetyltransferase/O-succinyltransferase: FV140_07235.
* 3-Hydroxy-9,10-secoandrosta-1,3,5(10)-triene-9,17-dione <=> 3,4-Dihydroxy-9,10-secoandrosta-1,3,5(10)-triene-9,17-dione. 3-Hydroxy-9,10-secoandrosta-1,3,5(10)-triene-9,17-dione + Reduced FMN + Oxygen <=> 3,4-Dihydroxy-9,10-secoandrosta-1,3,5(10)-triene-9,17-dione + FMN + H2O (R09819, EC 1.14.14.12). Catalysed by 3-hydroxy-9,10-secoandrosta-1,3,5(10)-triene-9,17-dione monooxygenase: FV140_01500.
* L-Rhamnose <=> L-Rhamnulose (R02437, EC 5.3.1.14). Catalysed by L-rhamnose isomerase / sugar isomerase: rhaI (FV140_19325).
* L-Rhamnulose <=> L-Rhamnulose 1-phosphate. ATP + L-Rhamnulose <=> ADP + L-Rhamnulose 1-phosphate (R03014, EC 2.7.1.5). Catalysed by rhamnulokinase: FV140_19335.
* D-Mannonate <=> D-Fructuronate. D-Mannonate + NAD+ <=> D-Fructuronate + NADH + H+ (R02454, EC 1.1.1.57). Catalysed by fructuronate reductase: FV140_02775.
* epsilon-Caprolactone <=> 6-Hydroxyhexanoic acid. epsilon-Caprolactone + H2O <=> 6-Hydroxyhexanoic acid (R03751, EC 3.1.1.17). Catalysed by gluconolactonase: FV140_02860.
* N-Succinyl-LL-2,6-diaminoheptanedioate <=> LL-2,6-Diaminoheptanedioate. N-Succinyl-LL-2,6-diaminoheptanedioate + H2O <=> Succinate + LL-2,6-Diaminoheptanedioate (R02734, EC 3.5.1.18). Catalysed by succinyl-diaminopimelate desuccinylase: FV140_15275.
* LL-2,6-Diaminoheptanedioate <=> meso-2,6-Diaminoheptanedioate (R02735, EC 5.1.1.7). Catalysed by diaminopimelate epimerase: FV140_07815.
* meso-2,6-Diaminoheptanedioate <=> L-Lysine. meso-2,6-Diaminoheptanedioate <=> L-Lysine + CO2 (R00451, EC 4.1.1.20). Catalysed by diaminopimelate decarboxylase: lysA (FV140_14310).
* D-Fructose <=> D-Fructose 1-phosphate. Protein N(pi)-phospho-L-histidine + D-Fructose <=> Protein histidine + D-Fructose 1-phosphate (R03232, EC 2.7.1.202). Catalysed by fructose PTS system EIIA component: FV140_15660; fructose PTS system EIIBC or EIIC component: FV140_01355.
* 2-Carboxy-2,5-dihydro-5-oxofuran-2-acetate <=> 3-Carboxy-cis,cis-muconate (R03307, EC 5.5.1.2). Catalysed by 3-carboxy-cis,cis-muconate cycloisomerase: FV140_20810.
* 2-Carboxy-2,5-dihydro-5-oxofuran-2-acetate <=> 2-Oxo-2,3-dihydrofuran-5-acetate. 2-Carboxy-2,5-dihydro-5-oxofuran-2-acetate <=> 2-Oxo-2,3-dihydrofuran-5-acetate + CO2 (R03470, EC 4.1.1.44). Catalysed by 4-carboxymuconolactone decarboxylase: FV140_00630, pcaC (FV140_20800).
* D-Allose 6-phosphate <=> D-Allulose 6-phosphate (R09030, EC 5.3.1.6). Catalysed by ribose 5-phosphate isomerase B: FV140_05675, FV140_12020, FV140_21635.
* 7-Methyl-3-oxo-6-octenoyl-CoA <=> 5-Methylhex-4-enoyl-CoA + Acetyl-CoA. 7-Methyl-3-oxo-6-octenoyl-CoA + CoA <=> 5-Methylhex-4-enoyl-CoA + Acetyl-CoA (R08091, EC 2.3.1.16). Catalysed by acetyl-CoA acyltransferase: FV140_08825.
* (2E)-5-Methylhexa-2,4-dienoyl-CoA <=> 3-Hydroxy-5-methylhex-4-enoyl-CoA. (2E)-5-Methylhexa-2,4-dienoyl-CoA + H2O <=> 3-Hydroxy-5-methylhex-4-enoyl-CoA (R08093, EC 4.2.1.17). Catalysed by enoyl-CoA hydratase: FV140_02670.
* 5-Methyl-3-oxo-4-hexenoyl-CoA <=> 3-Methylcrotonyl-CoA. 5-Methyl-3-oxo-4-hexenoyl-CoA + CoA <=> 3-Methylcrotonyl-CoA + Acetyl-CoA (R08095, EC 2.3.1.16). Catalysed by acetyl-CoA acyltransferase: FV140_08825.
* O-Phospho-L-serine <=> 3-Phosphonooxypyruvate. O-Phospho-L-serine + 2-Oxoglutarate <=> 3-Phosphonooxypyruvate + L-Glutamate (R04173, EC 2.6.1.52). Catalysed by phosphoserine aminotransferase: FV140_05230.
* 2,3,4,5-Tetrahydrodipicolinate <=> (2S,4S)-4-Hydroxy-2,3,4,5-tetrahydrodipicolinate. 2,3,4,5-Tetrahydrodipicolinate + NAD+ + H2O <=> (2S,4S)-4-Hydroxy-2,3,4,5-tetrahydrodipicolinate + NADH + H+ (R04198, EC 1.17.1.8). Catalysed by 4-hydroxy-tetrahydrodipicolinate reductase: FV140_07735.
* 2,3,4,5-Tetrahydrodipicolinate <=> (2S,4S)-4-Hydroxy-2,3,4,5-tetrahydrodipicolinate. 2,3,4,5-Tetrahydrodipicolinate + NADP+ + H2O <=> (2S,4S)-4-Hydroxy-2,3,4,5-tetrahydrodipicolinate + NADPH + H+ (R04199, EC 1.17.1.8). Catalysed by 4-hydroxy-tetrahydrodipicolinate reductase: FV140_07735.
* 2,3,4,5-Tetrahydrodipicolinate <=> N-Succinyl-2-L-amino-6-oxoheptanedioate. Succinyl-CoA + 2,3,4,5-Tetrahydrodipicolinate + H2O <=> CoA + N-Succinyl-2-L-amino-6-oxoheptanedioate (R04365, EC 2.3.1.117). Catalysed by 2,3,4,5-tetrahydropyridine-2,6-dicarboxylate N-succinyltransferase: dapD (FV140_15280).
* N-Succinyl-LL-2,6-diaminoheptanedioate <=> N-Succinyl-2-L-amino-6-oxoheptanedioate. N-Succinyl-LL-2,6-diaminoheptanedioate + 2-Oxoglutarate <=> N-Succinyl-2-L-amino-6-oxoheptanedioate + L-Glutamate (R04475, EC 2.6.1.17). Catalysed by acetylornithine/N-succinyldiaminopimelate aminotransferase: FV140_07965; N-succinyldiaminopimelate aminotransferase: FV140_13675.
* 4-Carboxy-4-hydroxy-2-oxoadipate <=> (1E,3E)-4-Hydroxybuta-1,3-diene-1,2,4-tricarboxylate. 4-Carboxy-4-hydroxy-2-oxoadipate <=> (1E)-4-Oxobut-1-ene-1,2,4-tricarboxylate + H2O (R04478, EC 4.2.1.83). Catalysed by 4-oxalmesaconate hydratase: FV140_21285.
* 3-Sulfocatechol <=> 2-Hydroxymuconate. 3-Sulfocatechol + Oxygen + H2O <=> 2-Hydroxymuconate + Sulfite (R07795, EC 1.13.11.2). Catalysed by catechol 2,3-dioxygenase: FV140_12830.
* trans-3-Chloro-2-propene-1-ol <=> trans-3-Chloroallyl aldehyde. trans-3-Chloro-2-propene-1-ol + NAD+ <=> trans-3-Chloroallyl aldehyde + NADH + H+ (R05233, EC 1.1.1.1). Catalysed by alcohol dehydrogenase, propanol-preferring: FV140_09735, FV140_18910.
* cis-3-Chloro-2-propene-1-ol <=> cis-3-Chloroallyl aldehyde. cis-3-Chloro-2-propene-1-ol + NAD+ <=> cis-3-Chloroallyl aldehyde + NADH + H+ (R05234, EC 1.1.1.1). Catalysed by alcohol dehydrogenase, propanol-preferring: FV140_09735, FV140_18910.
* 3-Vinylcatechol <=> 2-Hydroxy-6-oxoocta-2,4,7-trienoate. 3-Vinylcatechol + Oxygen <=> 2-Hydroxy-6-oxoocta-2,4,7-trienoate (R05404, EC 1.13.11.2). Catalysed by catechol 2,3-dioxygenase: FV140_12830.
* Benzoylacetyl-CoA <=> Benzoyl-CoA. Benzoylacetyl-CoA + CoA <=> Benzoyl-CoA + Acetyl-CoA (R05506, EC 2.3.1.16). Catalysed by acetyl-CoA acyltransferase: FV140_08825.
* Phenylpropanoate <=> cis-3-(Carboxy-ethyl)-3,5-cyclo-hexadiene-1,2-diol. Phenylpropanoate + Oxygen + NADH + H+ <=> cis-3-(Carboxy-ethyl)-3,5-cyclo-hexadiene-1,2-diol + NAD+ (R06782, EC 1.14.12.19). Catalysed by 3-phenylpropionate/trans-cinnamate dioxygenase ferredoxin reductase component: FV140_14900, FV140_21290; 3-phenylpropionate/trans-cinnamate dioxygenase ferredoxin component: FV140_10670.
* 4-Chlorocatechol <=> 5-Chloro-2-hydroxymuconic semialdehyde. 4-Chlorocatechol + Oxygen <=> 5-Chloro-2-hydroxymuconic semialdehyde (R05406, EC 1.13.11.2). Catalysed by catechol 2,3-dioxygenase: FV140_12830.
* D-Mannonate <=> 2-Dehydro-3-deoxy-D-gluconate. D-Mannonate <=> 2-Dehydro-3-deoxy-D-gluconate + H2O (R05606, EC 4.2.1.8). Catalysed by mannonate dehydratase: FV140_02780.
* 1-Hydroxymethylnaphthalene <=> 1-Naphthaldehyde. 1-Hydroxymethylnaphthalene + NAD+ <=> 1-Naphthaldehyde + NADH + H+ (R06917, EC 1.1.1.1). Catalysed by alcohol dehydrogenase, propanol-preferring: FV140_09735, FV140_18910.
* (2-Naphthyl)methanol <=> 2-Naphthaldehyde. (2-Naphthyl)methanol + NAD+ <=> 2-Naphthaldehyde + NADH + H+ (R06927, EC 1.1.1.1). Catalysed by alcohol dehydrogenase, propanol-preferring: FV140_09735, FV140_18910.
* 2-Phenylacetamide <=> Phenylacetic acid. 2-Phenylacetamide + H2O <=> Phenylacetic acid + Ammonia (R02540, EC 3.5.1.4). Catalysed by amidase: FV140_00370.
* Phenylacetonitrile <=> Phenylacetic acid. Phenylacetonitrile + 2 H2O <=> Phenylacetic acid + Ammonia (R07855, EC 3.5.5.1). Catalysed by nitrilase: FV140_21235.
* Benzonitrile <=> Benzoate. Benzonitrile + 2 H2O <=> Benzoate + Ammonia (R05591, EC 3.5.5.1). Catalysed by nitrilase: FV140_21235.
* Benzamide <=> Benzoate. Benzamide + H2O <=> Benzoate + Ammonia (R05590, EC 3.5.1.4). Catalysed by amidase: FV140_00370.
* Trinitrotoluene <=> 4-Hydroxylamino-2,6-dinitrotoluene. Trinitrotoluene + 2 NADPH + 2 H+ <=> 4-Hydroxylamino-2,6-dinitrotoluene + 2 NADP+ + H2O (R08014, EC 1.-.-.-). Catalysed by N-ethylmaleimide reductase: FV140_05655.
* Trinitrotoluene <=> 4-Hydroxylamino-2,6-dinitrotoluene. Trinitrotoluene + 2 NADH + 2 H+ <=> 4-Hydroxylamino-2,6-dinitrotoluene + 2 NAD+ + H2O (R08017, EC 1.-.-.-). Catalysed by N-ethylmaleimide reductase: FV140_05655.
* Trinitrotoluene <=> 2-Hydroxylamino-4,6-dinitrotoluene. Trinitrotoluene + 2 NADH + 2 H+ <=> 2-Hydroxylamino-4,6-dinitrotoluene + 2 NAD+ + H2O (R08042, EC 1.-.-.-). Catalysed by N-ethylmaleimide reductase: FV140_05655.
* Links (R)-(+)-Citronellal and Citronellate. (R)-(+)-Citronellal + NAD+ + H2O <=> Citronellate + NADH + H+ (R08087, EC 1.2.1.-). Catalysed by citronellol/citronellal dehydrogenase: FV140_06990.
* Links (S)-(-)-Citronellal and Citronellate. (S)-(-)-Citronellal + NAD+ + H2O <=> Citronellate + NADH + H+ (R08096, EC 1.2.1.-). Catalysed by citronellol/citronellal dehydrogenase: FV140_06990.
* 1D-chiro-Inositol <=> 1-Keto-D-chiro-inositol. 1D-chiro-Inositol + NAD+ <=> 1-Keto-D-chiro-inositol + NADH + H+ (R09951, EC 1.1.1.369). Catalysed by myo-inositol 2-dehydrogenase / D-chiro-inositol 1-dehydrogenase: FV140_02095, FV140_02110, FV140_05410, FV140_05445, iolG.
* Links beta-Citronellol and (R)-(+)-Citronellal. beta-Citronellol + NAD+ <=> (R)-(+)-Citronellal + NADH + H+ (R10125, EC 1.1.1.-). Catalysed by citronellol/citronellal dehydrogenase: FV140_06990.
* Links (-)-Citronellol and (S)-(-)-Citronellal. (-)-Citronellol + NAD+ <=> (S)-(-)-Citronellal + NADH + H+ (R10126, EC 1.1.1.-). Catalysed by citronellol/citronellal dehydrogenase: FV140_06990.
* Methanesulfonic acid <=> Sulfite. Methanesulfonic acid + Reduced FMN + Oxygen <=> FMN + Sulfite + H2O + Formaldehyde (R10206, EC 1.14.14.34, 1.14.14.5). Catalysed by FMN reductase: FV140_02015, FV140_21670.
* 3,24-Dioxocholest-4-en-26-oyl-CoA <=> 3-Oxochol-4-en-24-oyl-CoA. 3,24-Dioxocholest-4-en-26-oyl-CoA + CoA <=> 3-Oxochol-4-en-24-oyl-CoA + Propanoyl-CoA (R13467, EC 2.3.1.16). Catalysed by acetyl-CoA acyltransferase: FV140_08825.
* 3,22-Dioxochol-4-en-24-oyl-CoA <=> 3-Oxopregnene-20-carboxyl-CoA. 3,22-Dioxochol-4-en-24-oyl-CoA + CoA <=> 3-Oxopregnene-20-carboxyl-CoA + Acetyl-CoA (R13471, EC 2.3.1.16). Catalysed by acetyl-CoA acyltransferase: FV140_08825.
* 3-[(3aS,4S,5R,7aS)-5-Hydroxy-7a-methyl-1-oxooctahydro-1H-inden-4-yl]-3-oxopropanoyl-CoA <=> (3aS,4S,5R,7aS)-5-Hydroxy-7a-methyl-1-oxooctahydro-1H-indene-4-carboxyl-CoA + Acetyl-CoA. 3-[(3aS,4S,5R,7aS)-5-Hydroxy-7a-methyl-1-oxooctahydro-1H-inden-4-yl]-3-oxopropanoyl-CoA + CoA <=> (3aS,4S,5R,7aS)-5-Hydroxy-7a-methyl-1-oxooctahydro-1H-indene-4-carboxyl-CoA + Acetyl-CoA (R13479, EC 2.3.1.16). Catalysed by acetyl-CoA acyltransferase: FV140_08825.
* 9-Carboxy-6-methyl-3,7-dioxononanoyl-CoA <=> 7-Carboxy-4-methyl-5-oxoheptanoyl-CoA. 9-Carboxy-6-methyl-3,7-dioxononanoyl-CoA + CoA <=> 7-Carboxy-4-methyl-5-oxoheptanoyl-CoA + Acetyl-CoA (R13483, EC 2.3.1.16). Catalysed by acetyl-CoA acyltransferase: FV140_08825.
* Guanidine <=> Carboxyguanidine. ATP + Guanidine + HCO3- <=> ADP + Orthophosphate + Carboxyguanidine (R13626, EC 6.3.4.26). Catalysed by urea/guanidine carboxylase: FV140_05745.

## Other genes on the map
* FV140_21240: 2Fe-2S iron-sulfur cluster binding domain-containing protein [K04755]

This pathway is Microbial metabolism in diverse environments - Paenarthrobacter ureafaciens.
KEGG pathway pue01120

## Modules complete in this genome
* Formaldehyde assimilation, ribulose monophosphate pathway (M00345)
* Pentose phosphate pathway (Pentose phosphate cycle) (M00004)
* Pentose phosphate pathway, oxidative phase, glucose-6P => ribulose-5P (M00006)
* Pentose phosphate pathway, non-oxidative phase, fructose-6P => ribose-5P (M00007)
* Methylcitrate cycle (M00982)
